pyridoxal 5'-phosphate salvage I in Serinicoccus marinus
Subsystem of Serinicoccus-marinus (paromita98/RECONSTRUCTION-OF-GENOME-SCALE-METABOLIC-MODEL), a genome-scale metabolic model of Serinicoccus marinus. It holds 9 reactions and 1 gene.

1. Pyridoxine:NADP+ 4-oxidoreductase, EC 1.1.1.65
   NADP + Pyridoxol <-> H+ + NADPH + Pyridoxal  (cytosol)

2. ATP:pyridoxal 5'-phosphotransferase, EC 2.7.1.35
   ATP + Pyridoxal -> H+ + ADP + Pyridoxal phosphate  (cytosol)

3. pyridoxine 5'-phosphate oxidase (anaerboic, EC 1.4.3.5
   NAD + Pyridoxine phosphate <-> H+ + NADH + Pyridoxal phosphate  (cytosol)

4. Pyridoxamine:oxygen oxidoreductase (deaminating), EC 1.4.3.5
   H2O + O2 + PM -> H2O2 + NH3 + Pyridoxal  (cytosol)

5. Pyridoxine:oxygen oxidoreductase (deaminating), EC 1.1.3.12
   O2 + Pyridoxol -> H2O2 + Pyridoxal  (cytosol)
   Genes: NZ_CP043808_1_1170893_1172527

6. ATP:pyridoxine 5'-phosphotransferase, EC 2.7.1.35
   ATP + Pyridoxol -> H+ + ADP + Pyridoxine phosphate  (cytosol)

7. Pyridoxine 5-phosphate:oxygen oxidoreductase (deaminating), EC 1.4.3.5
   O2 + Pyridoxine phosphate -> H2O2 + Pyridoxal phosphate  (cytosol)

8. ATP:pyridoxal 5'-phosphotransferase, EC 2.7.1.35
   ATP + PM -> H+ + ADP + Pyridoxamine phosphate  (cytosol)

9. Pyridoxamine-5'-phosphate:oxygen oxidoreductase (deaminating), EC 1.4.3.5
   H2O + O2 + Pyridoxamine phosphate -> H2O2 + NH3 + Pyridoxal phosphate  (cytosol)